A KEGG organism pathway
Organism: Enterobacter hormaechei subsp. hoffmannii ECR091 (Prokaryotes > Bacteria > Enterobacteria > Enterobacter)
Projected from a reference pathway through KEGG orthologs, so not all of it need apply to this organism.

Reactions
- Acrylamide => Acrylic acid. Acrylic acid + Ammonia <=> Acrylamide + H2O (R05551, EC 3.5.1.4). Catalysed by amidase: ECR091_13295.
- Phenylacetaldehyde => Phenylacetic acid. Phenylacetaldehyde + NAD+ + H2O <=> Phenylacetic acid + NADH + H+ (R02536, EC 1.2.1.39). Catalysed by phenylacetaldehyde dehydrogenase: ECR091_10010.
- 2-Phenylacetamide => Phenylacetic acid. 2-Phenylacetamide + H2O <=> Phenylacetic acid + Ammonia (R02540, EC 3.5.1.4). Catalysed by amidase: ECR091_13295.

The pathway described above: Styrene degradation - Enterobacter hormaechei subsp. hoffmannii ECR091
KEGG pathway eclc00643
Class: Metabolism > Xenobiotics biodegradation and metabolism
